SRR9220474.asm1 (Gibbons-Lab/2021_microbiome_course_data): Threonine and Lysine Metabolism
Organism: an organism or community that the file does not name
16 reactions and 20 genes.
The model file names no subsystems; reactions are grouped by the subsystem or pathway that their identifiers have in BiGG, VMH, KEGG or MetaCyc, so a group may be only a fragment of its pathway.

1. Aspartate kinase, EC 2.7.2.4
   L-Aspartate + ATP <=> 4-Phospho-L-aspartate + ADP  (cytosol)
   Genes: k141_23_42 or k141_9_69

2. Aspartate-semialdehyde dehydrogenase, EC 1.2.1.11
   L-Aspartate 4-semialdehyde + NADP+ + Phosphate <=> 4-Phospho-L-aspartate + H+ + NADPH  (cytosol)
   Genes: k141_9_71

3. L-allo-threonine dehydrogenase, EC 1.1.1.381
   L-Allo-threonine + NADP+ <=> L-2-Amino-3-oxobutanoate + H+ + NADPH  (cytosol)

4. Homoserine dehydrogenase (NADPH), EC 1.1.1.3
   L-Homoserine + NADP+ <=> L-Aspartate 4-semialdehyde + H+ + NADPH  (cytosol)
   Genes: k141_29_61 or k141_9_69

5. Dihydrodipicolinate synthase
   L-Aspartate 4-semialdehyde + Pyruvate => 2,3-Dihydrodipicolinate + 2 H2O + H+  (cytosol)
   Genes: k141_23_21

6. Dihydrodipicolinate reductase (NADPH), EC 1.3.1.26
   2,3-Dihydrodipicolinate + H+ + NADPH => NADP+ + 2,3,4,5-Tetrahydrodipicolinate  (cytosol)
   Genes: k141_23_24

7. Tetrahydrodipicolinate succinylase, EC 2.3.1.117
   H2O + Succinyl-CoA + 2,3,4,5-Tetrahydrodipicolinate => CoA + N-Succinyl-2-L-amino-6-oxoheptanedioate  (cytosol)
   Genes: k141_12_33

8. Succinyldiaminopimelate transaminase, EC 2.6.1.17
   2-Oxoglutarate + N-Succinyl-LL-2,6-diaminoheptanedioate <=> L-Glutamate + N-Succinyl-2-L-amino-6-oxoheptanedioate  (cytosol)
   Genes: k141_14_13 or k141_21_41 or k141_25_160 or k141_26_289 or k141_27_55

9. Homoserine kinase, EC 2.7.1.39
   ATP + L-Homoserine => ADP + H+ + O-Phospho-L-homoserine  (cytosol)
   Genes: k141_29_62

10. Threonine synthase, EC 4.2.3.1
   H2O + O-Phospho-L-homoserine => Phosphate + L-Threonine  (cytosol)
   Genes: k141_27_90

11. Threonine aldolase, EC 4.1.2.48, 4.1.2.5
   L-Threonine => Acetaldehyde + Glycine  (cytosol)
   Genes: k141_26_258 or k141_27_91

12. Phospho-L-threonine phosphatase (periplasmic), EC 3.1.3
   H2O + L-Threonine O-3-phosphate => Phosphate + L-Threonine  (periplasm)
   Genes: k141_20_28

13. Succinyl-diaminopimelate desuccinylase, EC 3.5.1.18
   H2O + N-Succinyl-LL-2,6-diaminoheptanedioate => LL-2,6-Diaminoheptanedioate + Succinate  (cytosol)
   Genes: k141_21_85

14. Diaminopimelate epimerase, EC 5.1.1.7
   LL-2,6-Diaminoheptanedioate <=> Meso-2,6-Diaminoheptanedioate  (cytosol)
   Genes: k141_25_207

15. Diaminopimelate decarboxylase, EC 4.1.1.20
   Meso-2,6-Diaminoheptanedioate + H+ => CO2 + L-Lysine  (cytosol)
   Genes: k141_29_60

16. L-allo-Threonine Aldolase
   L-Allo-threonine => Acetaldehyde + Glycine  (cytosol)
   Genes: k141_27_91